# De Novo Triacylglycerol Biosynthesis TG(20:4(8Z,11Z,14Z,17Z)/20:3(5Z,8Z,11Z)/20:4(8Z,11Z,14Z,17Z)) (PW159756)

Organism: Bos taurus
Category: Metabolic
Propagated by homology from PW026826

## Summary
A triglyceride (TG, triacylglycerol, TAG, or triacylglyceride) is an ester derived from glycerol and three fatty acids. Triglycerides are the main constituents of body fat in humans and other animals, as well as vegetable fat. They are also present in the blood to enable the bidirectional transference of adipose fat and blood glucose from the liver, and are a major component of human skin oils. (Wikipedia) De novo biosynthesis of triglycerides is also known as the phosphatidic acid pathway, and it is mainly associated with the liver and adipose tissue. All membrane-localized enzymes are coloured dark green in the image. First, dihydroxyacetone phosphate (or glycerone phosphate) from glycolysis is used by the cytosolic enzyme glycerol-3-phosphate dehydrogenase [NAD(+)] to synthesize sn-glycerol 3-phosphate. Second, the mitochondrial outer membrane enzyme glycerol-3-phosphate acyltransferase esterifies an acyl-group to the sn-1 position of sn-glycerol 3-phosphate to form 1-acyl-sn-glycerol 3-phosphate (lysophosphatidic acid or LPA). The next three steps are localized to the endoplasmic reticulum membrane. The enzyme 1-acyl-sn-glycerol-3-phosphate acyltransferase converts LPA into phosphatidic acid (1,2-diacyl-sn-glycerol 3-phosphate) by esterifying an acyl-group to the sn-2 position of the glycerol backbone. Next, magnesium-dependent phosphatidate phosphatase catalyzes the conversion of phosphatidic acid into diacylglycerol. Last, the enzyme diacylglycerol O-acyltransferase synthesizes triacylglycerol from diacylglycerol and a fatty acyl-CoA.

## Reactions among these elements
1. Dihydroxyacetone phosphate + NADH => Glycerol 3-phosphate + NAD; enzyme: Glycerol-3-phosphate dehydrogenase [NAD(+)], cytoplasmic (GPD1)
2. Eicosatetraenoyl-CoA + Glycerol 3-phosphate => Coenzyme A + LysoPA(20:4(8Z,11Z,14Z,17Z)/0:0); enzyme: Glycerol-3-phosphate acyltransferase (GNPAT)
3. LysoPA(20:4(8Z,11Z,14Z,17Z)/0:0) + Meadoyl-CoA => Coenzyme A + PA(20:4(8Z,11Z,14Z,17Z)/20:3(5Z,8Z,11Z)); enzyme: 1-Acyl-sn-glycerol-3-phosphate acyltransferase
4. PA(20:4(8Z,11Z,14Z,17Z)/20:3(5Z,8Z,11Z)) + Water => DG(20:4(8Z,11Z,14Z,17Z)/20:3(5Z,8Z,11Z)/0:0) + Phosphate; enzyme: Phosphatidate phosphatase
5. DG(20:4(8Z,11Z,14Z,17Z)/20:3(5Z,8Z,11Z)/0:0) + Eicosatetraenoyl-CoA => TG(20:4(8Z,11Z,14Z,17Z)/20:3(5Z,8Z,11Z)/20:4(8Z,11Z,14Z,17Z)) + Coenzyme A; enzyme: Diacylglycerol O-acyltransferase

## Proteins
Glycerol-3-phosphate dehydrogenase [NAD(+)], cytoplasmic (GPD1, Q5EA88)

## Metabolites
Coenzyme A; DG(20:4(8Z,11Z,14Z,17Z)/20:3(5Z,8Z,11Z)/0:0); Dihydroxyacetone phosphate; Eicosatetraenoyl-CoA; Glycerol 3-phosphate; Hydrogen Ion; LysoPA(20:4(8Z,11Z,14Z,17Z)/0:0); Meadoyl-CoA; NAD; NADH; PA(20:4(8Z,11Z,14Z,17Z)/20:3(5Z,8Z,11Z)); Phosphate; TG(20:4(8Z,11Z,14Z,17Z)/20:3(5Z,8Z,11Z)/20:4(8Z,11Z,14Z,17Z)); Water